One subsystem of Automatically generated from KEGG database (sysbiomics/Limosilactobacillus_reuteri_KUB_AC5-GSMM), a genome-scale metabolic model of an organism or community that the file does not name: 4 reactions and 4 genes.

1. D-glyceraldehyde-3-phosphate aldose-ketose-isomerase, EC 5.3.1.1
   D-Glyceraldehyde 3-phosphate <=> Glycerone phosphate  (system)
   Genes: LAR_0162 or LAR_0228 or LAR_0383
   Note: Included by getKEGGModelForOrganism (without HMMs)

2. 1D-myo-inositol 1-phosphate phosphohydrolase, EC 3.1.3.25
   H2O + Inositol 1-phosphate <=> Orthophosphate + myo-Inositol  (system)
   Genes: LAR_0613
   Note: Included by getKEGGModelForOrganism (without HMMs)

3. 1D-myo-inositol 4-phosphate phosphohydrolase, EC 3.1.3.25
   H2O + myo-Inositol 4-phosphate <=> Orthophosphate + myo-Inositol  (system)
   Genes: LAR_0613
   Note: Included by getKEGGModelForOrganism (without HMMs)

4. 1D-myo-inositol 3-phosphate phosphohydrolase, EC 3.1.3.25
   H2O + 1D-myo-Inositol 3-phosphate <=> Orthophosphate + myo-Inositol  (system)
   Genes: LAR_0613
   Note: Included by getKEGGModelForOrganism (without HMMs)

Subsystem: Inositol phosphate metabolism